Pathway: Steroid degradation - Endozoicomonas sp. GU-1
KEGG pathway eng00984
Organism: Endozoicomonas sp. GU-1 (Prokaryotes > Bacteria > other Gammaproteobacteria > Endozoicomonas)
Genes are placed on KEGG's reference pathway by orthology. The organism may not use every step.
Only part of this genome's gene assignments is listed here.
Class: Metabolism > Xenobiotics biodegradation and metabolism

Reactions:
- Cholesterol => Cholest-4-en-3-one. Cholesterol + Oxygen <=> Cholest-4-en-3-one + Hydrogen peroxide (R01459, EC 1.1.3.6). Catalysed by cholesterol oxidase: O2T12_23875.
- 3-[(3aS,4S,5R,7aS)-5-Hydroxy-7a-methyl-1-oxooctahydro-1H-inden-4-yl]-3-oxopropanoyl-CoA => Acetyl-CoA + (3aS,4S,5R,7aS)-5-Hydroxy-7a-methyl-1-oxooctahydro-1H-indene-4-carboxyl-CoA. 3-[(3aS,4S,5R,7aS)-5-Hydroxy-7a-methyl-1-oxooctahydro-1H-inden-4-yl]-3-oxopropanoyl-CoA + CoA <=> (3aS,4S,5R,7aS)-5-Hydroxy-7a-methyl-1-oxooctahydro-1H-indene-4-carboxyl-CoA + Acetyl-CoA (R13479, EC 2.3.1.16). Catalysed by acetyl-CoA acyltransferase: fadA (O2T12_12685).
- 9-Carboxy-6-methyl-3,7-dioxononanoyl-CoA => Acetyl-CoA + 7-Carboxy-4-methyl-5-oxoheptanoyl-CoA. 9-Carboxy-6-methyl-3,7-dioxononanoyl-CoA + CoA <=> 7-Carboxy-4-methyl-5-oxoheptanoyl-CoA + Acetyl-CoA (R13483, EC 2.3.1.16). Catalysed by acetyl-CoA acyltransferase: fadA.
- 3,24-Dioxocholest-4-en-26-oyl-CoA => Propanoyl-CoA + 3-Oxochol-4-en-24-oyl-CoA. 3,24-Dioxocholest-4-en-26-oyl-CoA + CoA <=> 3-Oxochol-4-en-24-oyl-CoA + Propanoyl-CoA (R13467, EC 2.3.1.16). Catalysed by acetyl-CoA acyltransferase: fadA.
- 3,22-Dioxochol-4-en-24-oyl-CoA => Acetyl-CoA + 3-Oxopregnene-20-carboxyl-CoA. 3,22-Dioxochol-4-en-24-oyl-CoA + CoA <=> 3-Oxopregnene-20-carboxyl-CoA + Acetyl-CoA (R13471, EC 2.3.1.16). Catalysed by acetyl-CoA acyltransferase: fadA.
